A KEGG organism pathway
Organism: Micromonospora cathayae (Prokaryotes > Bacteria > Actinomycetota > Micromonospora)
The steps and any description are KEGG's general ones. This genome's genes are matched to them by orthology.
Only part of this genome's gene assignments is listed here.

## Reaction sequence 1 (genes listed for only part of it)
Step 1: D-Fructose 6-phosphate => D-Glucosamine 6-phosphate. Reaction R00768.
Step 2: D-Glucosamine 6-phosphate => alpha-D-Glucosamine 1-phosphate. alpha-D-Glucosamine 1-phosphate <=> D-Glucosamine 6-phosphate (R02060, EC 5.4.2.10). Catalysed by phosphoglucosamine mutase: glmM (PVK37_02210).
Step 3: alpha-D-Glucosamine 1-phosphate => N-Acetyl-alpha-D-glucosamine 1-phosphate. Acetyl-CoA + alpha-D-Glucosamine 1-phosphate <=> CoA + N-Acetyl-alpha-D-glucosamine 1-phosphate (R05332, EC 2.3.1.157). Catalysed by bifunctional UDP-N-acetylglucosamine pyrophosphorylase / glucosamine-1-phosphate N-acetyltransferase: glmU (PVK37_10255).
Step 4: N-Acetyl-alpha-D-glucosamine 1-phosphate => UDP-N-acetyl-alpha-D-glucosamine. UTP + N-Acetyl-alpha-D-glucosamine 1-phosphate <=> Diphosphate + UDP-N-acetyl-alpha-D-glucosamine (R00416, EC 2.7.7.23). Catalysed by bifunctional UDP-N-acetylglucosamine pyrophosphorylase / glucosamine-1-phosphate N-acetyltransferase: glmU.
Step 5: UDP-N-acetyl-alpha-D-glucosamine => UDP-N-acetyl-3-(1-carboxyvinyl)-D-glucosamine. Phosphoenolpyruvate + UDP-N-acetyl-alpha-D-glucosamine <=> UDP-N-acetyl-3-(1-carboxyvinyl)-D-glucosamine + Orthophosphate (R00660, EC 2.5.1.7). Catalysed by UDP-N-acetylglucosamine 1-carboxyvinyltransferase: murA (PVK37_00560), murA (PVK37_29070).
Step 6: UDP-N-acetyl-3-(1-carboxyvinyl)-D-glucosamine => UDP-N-acetylmuramate. Reaction R03191 or R03192.

## Reaction sequence 2 (genes listed for only part of it)
Step 1: alpha-D-Glucose => alpha-D-Glucose 6-phosphate. ATP + alpha-D-Glucose <=> ADP + alpha-D-Glucose 6-phosphate (R01786, EC 2.7.1.2). Catalysed by glucokinase: PVK37_28875.
Step 2: alpha-D-Glucose 6-phosphate => D-Glucose 1-phosphate. D-Glucose 1-phosphate <=> alpha-D-Glucose 6-phosphate (R00959, EC 5.4.2.2). Catalysed by phosphoglucomutase: pgm (PVK37_16270).
Step 3: D-Glucose 1-phosphate => UDP-glucose. Reaction R00289.

## Reaction sequence 3
Step 1: alpha-D-Galactose => alpha-D-Galactose 1-phosphate. ATP + alpha-D-Galactose <=> ADP + alpha-D-Galactose 1-phosphate (R01092, EC 2.7.1.6). Catalysed by galactokinase: galK (PVK37_10290).
Step 2: alpha-D-Galactose 1-phosphate => UDP-alpha-D-galactose. UDP-glucose + alpha-D-Galactose 1-phosphate <=> D-Glucose 1-phosphate + UDP-alpha-D-galactose (R00955, EC 2.7.7.12). Catalysed by UDPglucose--hexose-1-phosphate uridylyltransferase: galT (PVK37_01820).

## Reaction sequence 4 (genes listed for only part of it)
Step 1: D-Fructose 6-phosphate <=> D-Mannose 6-phosphate. D-Mannose 6-phosphate <=> D-Fructose 6-phosphate (R00772, EC 5.3.1.8). Catalysed by mannose-6-phosphate isomerase: manA (PVK37_11575).
Step 2: D-Mannose 6-phosphate <=> D-Mannose 1-phosphate (R01818, EC 5.4.2.8). Catalysed by phosphomannomutase: PVK37_10560.
Step 3: D-Mannose 1-phosphate => GDP-mannose. Reaction R00885.

## Further reactions
- D-glycero-beta-D-manno-Heptose 7-phosphate => D-glycero-beta-D-manno-Heptose 1,7-bisphosphate. ATP + D-glycero-beta-D-manno-Heptose 7-phosphate <=> ADP + D-glycero-beta-D-manno-Heptose 1,7-bisphosphate (R05646, EC 2.7.1.167). Catalysed by D-beta-D-heptose 7-phosphate kinase / D-beta-D-heptose 1-phosphate adenosyltransferase: rfaE2 (PVK37_08520).
- D-glycero-beta-D-manno-Heptose 1-phosphate => ADP-D-glycero-beta-D-manno-heptose. ATP + D-glycero-beta-D-manno-Heptose 1-phosphate <=> Diphosphate + ADP-D-glycero-beta-D-manno-heptose (R05644, EC 2.7.7.70). Catalysed by D-beta-D-heptose 7-phosphate kinase / D-beta-D-heptose 1-phosphate adenosyltransferase: rfaE2.
- D-Glucose 1-phosphate => dTDP-glucose. dTTP + D-Glucose 1-phosphate <=> Diphosphate + dTDP-glucose (R02328, EC 2.7.7.24). Catalysed by glucose-1-phosphate thymidylyltransferase: rfbA (PVK37_23815).
- CDP-3,6-dideoxy-D-glucose <=> CDP-3,6-dideoxy-D-mannose (R04266, EC 5.1.3.10). Catalysed by CDP-paratose 2-epimerase: PVK37_06545.
- UDP-2-acetamido-2,6-dideoxy-beta-L-talose <=> UDP-N-acetyl-beta-L-fucosamine (R10676, EC 5.1.3.28). Catalysed by UDP-N-acetyl-L-fucosamine synthase: wecB (PVK37_16275).
- UDP-N-acetyl-alpha-D-glucosamine <=> UDP-N-acetyl-D-mannosamine (R00420, EC 5.1.3.14). Catalysed by UDP-N-acetylglucosamine 2-epimerase (non-hydrolysing): wecB (PVK37_16105).
- D-Glucose 1-phosphate => ADP-glucose. ATP + D-Glucose 1-phosphate <=> Diphosphate + ADP-glucose (R00948, EC 2.7.7.27). Catalysed by glucose-1-phosphate adenylyltransferase: glgC (PVK37_16265).

The pathway described above: Biosynthesis of nucleotide sugars - Micromonospora cathayae
KEGG pathway mcay01250
Class: Pathway map

## Modules complete in this genome
- UDP-Glc biosynthesis, Glc => UDP-Glc (M00549)
- UDP-Gal biosynthesis, Gal => UDP-Gal (M00554)
- UDP-GlcNAc biosynthesis, prokaryotes, Fru-6P => UDP-GlcNAc (M00909)
- UDP-MurNAc biosynthesis, Fru-6P => UDP-MurNAc (M00995)
- UDP-ManNAcA biosynthesis, UDP-GlcNAc => UDP-ManNAcA (M01014)
- GDP-Man biosynthesis, Fru-6P => GDP-Man (M01000)
